Citrate cycle (TCA cycle) in Gardnerella vaginalis
Subsystem of 2702.473 (emmamglass/bacterialvaginosis_interactions), a genome-scale metabolic model of Gardnerella vaginalis. It holds 4 reactions and 4 genes.
The model file names no subsystems; reactions are grouped by the subsystem or pathway that their identifiers have in BiGG, VMH, KEGG or MetaCyc, so a group may be only a fragment of its pathway.
The model names genes by KEGG entries, such as gva:HMPREF0424_0584. These are probably homologs, not this organism's own genes.

1. Malate Dehydrogenase (Nad) (rxn34245_c), EC 1.1.1.299, 1.1.1.37
   L-Malate + NAD ⇌ Oxaloacetate + NADH + H+  (cytosol)
   Genes: gva:HMPREF0424_0584

2. Acetyl-Coa:Oxaloacetate C-Acetyltransferase [(Pro-S)-Carboxymethyl-Forming, Adp-Phosphorylating] (rxn00257_c), EC 2.3.3.8
   ATP + CoA + Citrate ⇌ ADP + Phosphate + Acetyl-CoA + Oxaloacetate  (cytosol)

3. Complex_II (rxn30643_c), EC 1.3.5.1
   Q + Succinate ⇌ QH2 + Fumarate  (cytosol)
   Genes: gva:HMPREF0424_0636 or gva:HMPREF0424_0867

4. Fumarate Hydratase (rxn33856_c), EC 4.2.1.2
   L-Malate ⇌ H2O + Fumarate  (cytosol)
   Genes: ccv:CCV52592_0433

Genes: gva:HMPREF0424_0584, gva:HMPREF0424_0636, gva:HMPREF0424_0867, ccv:CCV52592_0433